One subsystem of 2702.506 (emmamglass/bacterialvaginosis_interactions), a genome-scale metabolic model of Gardnerella vaginalis: 14 reactions and 9 genes.
The model file names no subsystems; reactions are grouped by the subsystem or pathway that their identifiers have in BiGG, VMH, KEGG or MetaCyc, so a group may be only a fragment of its pathway.
The model names genes by KEGG entries, such as lpil:LIP_0154. These are probably homologs, not this organism's own genes.

1. 5-Formyltetrahydrofolate Cyclo-Ligase, EC 6.3.3.2
   5-Formyltetrahydrofolate + ATP => ADP + Phosphate + 5-10-Methenyltetrahydrofolate  (cytosol)
   Genes: lpil:LIP_0154

2. Methenyltetrahydrofolate Cyclohydrolase, EC 3.5.4.9
   10-Formyltetrahydrofolate + H+ <=> 5-10-Methenyltetrahydrofolate + H2O  (cytosol)
   Genes: gvg:HMPREF0421_20985

3. Methylenetetrahydrofolate Dehydrogenase (Nadp+), EC 1.5.1.5
   NADPH + 5-10-Methenyltetrahydrofolate <=> 5-10-Methylenetetrahydrofolate + NADP  (cytosol)
   Genes: gvg:HMPREF0421_20985

4. 5-Methyltetrahydrofolate:Nad+ Oxidoreductase, EC 1.5.1.20
   NADH + H+ + 5-10-Methylenetetrahydrofolate <=> 5-Methyltetrahydrofolate + NAD  (cytosol)
   Genes: gvh:HMPREF9231_0818

5. 5,10-methylenetetrahydrofolate reductase (FADH)-(NADP), EC 1.5.1.20
   NADPH + H+ + 5-10-Methylenetetrahydrofolate <=> NADP + 5-Methyltetrahydrofolate  (cytosol)
   Genes: gvh:HMPREF9231_0818

6. N2-Formyl-N1-(5-phospho-D-ribosyl)glycinamide formyltransferase, EC 2.1.2.2
   2 H+ + Tetrahydrofolate + N-Formyl-GAR <=> H2O + 5-10-Methenyltetrahydrofolate + GAR  (cytosol)
   Genes: gvh:HMPREF9231_0696

7. 10-Formyltetrahydrofolate:L-methionyl-tRNA N-formyltransferase, EC 2.1.2.9
   L-Methionyl-tRNA + 10-Formyltetrahydrofolate <=> N-Formylmethionyl-tRNA + H+ + Tetrahydrofolate  (cytosol)
   Genes: tmr:Tmar_0918 or thep:DYI95_004580 or gvg:HMPREF0421_20794

8. Formate--Tetrahydrofolate Ligase, EC 6.3.4.3
   ATP + Formate + Tetrahydrofolate <=> ADP + Phosphate + 10-Formyltetrahydrofolate  (cytosol)
   Genes: gvg:HMPREF0421_20275

9. 5,6,7,8-Tetrahydrofolate:Nadp+ Oxidoreductase, EC 1.5.1.3
   Folate + 2 NADPH + 2 H+ <=> 2 NADP + Tetrahydrofolate  (cytosol)
   Genes: gvg:HMPREF0421_20548

10. 5,6,7,8-tetrahydrofolate:NADP+ oxidoreductase, EC 1.5.1.3
   NADP + Tetrahydrofolate <=> NADPH + H+ + Dihydrofolate  (cytosol)
   Genes: gvg:HMPREF0421_20548

11. Dihydrofolate:NAD+ oxidoreductase, EC 1.5.1.3
   NAD + Dihydrofolate <=> NADH + H+ + Folate  (cytosol)
   Genes: gvg:HMPREF0421_20548

12. 5,6,7,8-Tetrahydrofolate:NAD+ oxidoreductase, EC 1.5.1.3
   2 NAD + Tetrahydrofolate <=> 2 NADH + 2 H+ + Folate  (cytosol)
   Genes: gvg:HMPREF0421_20548

13. Dihydrofolate:NADP+ oxidoreductase, EC 1.5.1.3
   NADP + Dihydrofolate <=> NADPH + H+ + Folate  (cytosol)
   Genes: gvg:HMPREF0421_20548

14. 5,6,7,8-Tetrahydrofolate:NAD+ oxidoreductase, EC 1.5.1.3
   NADH + H+ + Dihydrofolate <=> NAD + Tetrahydrofolate  (cytosol)
   Genes: gvg:HMPREF0421_20548

Subsystem: One carbon pool by folate